KBase model GCF_000237085.1: Fatty acid biosynthesis
Organism: Acetivibrio clariflavus DSM 19732
20 reactions and 24 genes.
The model file names no subsystems; reactions are grouped by the subsystem or pathway that their identifiers have in BiGG, VMH, KEGG or MetaCyc, so a group may be only a fragment of its pathway.

1. biotin-carboxyl-carrier-protein:carbon-dioxide ligase (ADP-forming) (rxn06672_c0), EC 6.3.4.14
   ATP + H2CO3 + Holo-[carboxylase] <-> ADP + Phosphate + H+ + Carboxybiotin-carboxyl-carrier protein  (cytosol)
   Genes: CLOCL_RS19745

2. [Acyl-carrier-protein] acetyltransferase (rxn05458_c0)
   CoA + H+ + hexadecanoyl-acp <-> Palmitoyl-CoA + ACP  (cytosol)
   Genes: CLOCL_RS11580 and CLOCL_RS12995 and CLOCL_RS13035 and CLOCL_RS21150 and CLOCL_RS21145 and CLOCL_RS21155

3. Malonyl-CoA:[acyl-carrier-protein] S-malonyltransferase (rxn05465_c0), EC 2.3.1.39, 2.3.1.85, 2.3.1.86
   H+ + Malonyl-CoA + ACP <-> CoA + Malonyl-acyl-carrierprotein-  (cytosol)
   Genes: CLOCL_RS11580 and CLOCL_RS12995 and CLOCL_RS21150 and CLOCL_RS21145 and CLOCL_RS21155 and CLOCL_RS13035

4. butyryl-[acyl-carrier protein]:malonyl-[acyl-carrier-protein] C-acyltransferase (decarboxylating) (rxn05346_c0), EC 2.3.1.179, 2.3.1.180, 2.3.1.41
   Butyryl-ACP + Malonyl-acyl-carrierprotein- -> CO2 + 3-Oxohexanoyl-[acp] + ACP  (cytosol)
   Genes: CLOCL_RS09075 and CLOCL_RS11565 and CLOCL_RS09065 and CLOCL_RS11585

5. (3R)-3-Hydroxyhexanoyl-[acyl-carrier-protein]:NADP+ oxidoreductase (rxn05337_c0), EC 1.1.1.100, 2.3.1.85, 2.3.1.86
   NADP + D-3-Hydroxyhexanoyl-[acp] <-> NADPH + 3-Oxohexanoyl-[acp]  (cytosol)
   Genes: CLOCL_RS04905 and CLOCL_RS15800 and CLOCL_RS16620 and CLOCL_RS11575 and CLOCL_RS04990

6. acetyl-CoA:[acyl-carrier-protein] S-acetyltransferase (rxn05349_c0), EC 2.3.1.179, 2.3.1.180, 2.3.1.38
   Acetyl-CoA + ACP <-> CoA + Acetyl-ACP  (cytosol)
   Genes: CLOCL_RS09075 and CLOCL_RS11565 and CLOCL_RS09065 and CLOCL_RS11585

7. Acyl-[acyl-carrier-protein]:malonyl-[acyl-carrier-protein] C-acyltransferase (decarboxylating) (rxn05347_c0), EC 2.3.1.179, 2.3.1.180, 2.3.1.41
   Malonyl-acyl-carrierprotein- + Acetyl-ACP -> CO2 + Acetoacetyl-ACP + ACP  (cytosol)
   Genes: CLOCL_RS09075 and CLOCL_RS11565 and CLOCL_RS09065 and CLOCL_RS11585

8. (3R)-3-Hydroxybutanoyl-[acyl-carrier protein]:NADP+ oxidoreductase (rxn05339_c0), EC 1.1.1.100, 2.3.1.85, 2.3.1.86
   NADP + (R)-3-Hydroxybutanoyl-[acyl-carrier protein] <-> NADPH + Acetoacetyl-ACP  (cytosol)
   Genes: CLOCL_RS04905 and CLOCL_RS15800 and CLOCL_RS16620 and CLOCL_RS11575 and CLOCL_RS04990

9. hexanoyl-[acyl-carrier protein]:malonyl-[acyl-carrier-protein] C-acyltransferase (decarboxylating) (rxn05350_c0), EC 2.3.1.179, 2.3.1.180, 2.3.1.41
   H+ + Hexanoyl-ACP + Malonyl-acyl-carrierprotein- -> CO2 + 3-oxooctanoyl-acp + ACP  (cytosol)
   Genes: CLOCL_RS09075 and CLOCL_RS11565 and CLOCL_RS09065 and CLOCL_RS11585

10. (3R)-3-Hydroxyoctanoyl-[acyl-carrier-protein]:NADP+ oxidoreductase (rxn05341_c0), EC 1.1.1.100, 2.3.1.85, 2.3.1.86
   NADP + (R)-3-Hydroxyoctanoyl-[acyl-carrier protein] <-> NADPH + H+ + 3-oxooctanoyl-acp  (cytosol)
   Genes: CLOCL_RS04905 and CLOCL_RS15800 and CLOCL_RS16620 and CLOCL_RS11575 and CLOCL_RS04990

11. Decanoyl-[acyl-carrier protein]:malonyl-[acyl-carrier-protein] C-acyltransferase (decarboxylating) (rxn05348_c0), EC 2.3.1.179, 2.3.1.180, 2.3.1.41
   Decanoyl-ACP + Malonyl-acyl-carrierprotein- -> CO2 + 3-oxododecanoyl-acp + ACP  (cytosol)
   Genes: CLOCL_RS11585 and CLOCL_RS11565 and CLOCL_RS09065 and CLOCL_RS09075

12. (3R)-3-Hydroxydodecanoyl-[acyl-carrier-protein]:NADP+ oxidoreductase (rxn05340_c0), EC 1.1.1.100, 2.3.1.85, 2.3.1.86
   NADP + D-3-Hydroxydodecanoyl-[acp] <-> NADPH + 3-oxododecanoyl-acp  (cytosol)
   Genes: CLOCL_RS04905 and CLOCL_RS15800 and CLOCL_RS16620 and CLOCL_RS11575 and CLOCL_RS04990

13. dodecanoyl-[acyl-carrier-protein]:malonyl-[acyl-carrier-protein] C-acyltransferase (decarboxylating) (rxn05345_c0), EC 2.3.1.179, 2.3.1.180, 2.3.1.41
   Dodecanoyl-ACP + Malonyl-acyl-carrierprotein- -> CO2 + 3-oxotetradecanoyl-acp + ACP  (cytosol)
   Genes: CLOCL_RS11585 and CLOCL_RS11565 and CLOCL_RS09065 and CLOCL_RS09075

14. (3R)-3-Hydroxytetradecanoyl-[acyl-carrier-protein]:NADP+ oxidoreductase (rxn05342_c0), EC 1.1.1.100, 2.3.1.85, 2.3.1.86
   NADP + HMA <-> NADPH + 3-oxotetradecanoyl-acp  (cytosol)
   Genes: CLOCL_RS04905 and CLOCL_RS15800 and CLOCL_RS16620 and CLOCL_RS11575 and CLOCL_RS04990

15. Tetradecanoyl-[acyl-carrier protein]:malonyl-[acyl-carrier-protein] C-acyltransferase (decarboxylating) (rxn05344_c0), EC 2.3.1.179, 2.3.1.180, 2.3.1.41
   Myristoyl-ACP + Malonyl-acyl-carrierprotein- -> CO2 + 3-oxohexadecanoyl-acp + ACP  (cytosol)
   Genes: CLOCL_RS09075 and CLOCL_RS11565 and CLOCL_RS09065 and CLOCL_RS11585

16. (3R)-3-Hydroxypalmitoyl-[acyl-carrier-protein]:NADP+ oxidoreductase (rxn05336_c0), EC 1.1.1.100, 2.3.1.85, 2.3.1.86
   NADP + R-3-hydroxypalmitoyl-acyl-carrierprotein- <-> NADPH + 3-oxohexadecanoyl-acp  (cytosol)
   Genes: CLOCL_RS04905 and CLOCL_RS15800 and CLOCL_RS16620 and CLOCL_RS11575 and CLOCL_RS04990

17. Octanoyl-[acyl-carrier protein]:malonyl-[acyl-carrier-protein] C-acyltransferase (decarboxylating) (rxn05343_c0), EC 2.3.1.179, 2.3.1.180, 2.3.1.41
   Octanoyl-ACP + Malonyl-acyl-carrierprotein- -> CO2 + 3-oxodecanoyl-acp + ACP  (cytosol)
   Genes: CLOCL_RS09075 and CLOCL_RS11565 and CLOCL_RS09065 and CLOCL_RS11585

18. (3R)-3-Hydroxydecanoyl-[acyl-carrier-protein]:NADP+ oxidoreductase (rxn05338_c0), EC 1.1.1.100, 2.3.1.85, 2.3.1.86
   NADP + (R)-3-Hydroxydecanoyl-[acyl-carrier protein] <-> NADPH + H+ + 3-oxodecanoyl-acp  (cytosol)
   Genes: CLOCL_RS04905 and CLOCL_RS15800 and CLOCL_RS16620 and CLOCL_RS11575 and CLOCL_RS04990

19. fatty-acid--CoA ligase (hexadecenoate), peroxisomal (rxn09450_c0)
   ATP + CoA + hexadecenoate <-> PPi + AMP + Hexadecenoyl-CoA  (cytosol)
   Genes: CLOCL_RS16635 and CLOCL_RS08390 and CLOCL_RS04550 and CLOCL_RS16605 and CLOCL_RS13040 and CLOCL_RS19400 and CLOCL_RS09060 and CLOCL_RS13000

20. Palmitate:CoA ligase (AMP-forming) (rxn00947_c0), EC 6.2.1.3
   ATP + CoA + Palmitate -> PPi + AMP + H+ + Palmitoyl-CoA  (cytosol)
   Genes: CLOCL_RS16635 and CLOCL_RS08390 and CLOCL_RS04550 and CLOCL_RS16605 and CLOCL_RS13040 and CLOCL_RS19400 and CLOCL_RS09060 and CLOCL_RS13000

Genes: CLOCL_RS09075, CLOCL_RS11565, CLOCL_RS09065, CLOCL_RS11585, CLOCL_RS19745, CLOCL_RS11580, CLOCL_RS12995, CLOCL_RS13035, CLOCL_RS21150, CLOCL_RS21145, CLOCL_RS21155, CLOCL_RS04905, CLOCL_RS15800, CLOCL_RS16620, CLOCL_RS11575, CLOCL_RS04990, CLOCL_RS16635, CLOCL_RS08390, CLOCL_RS04550, CLOCL_RS16605, CLOCL_RS13040, CLOCL_RS19400, CLOCL_RS09060, CLOCL_RS13000